# Cardiolipin Biosynthesis CL(a-13:0/i-14:0/a-17:0/i-12:0)[rac] (PW523734)

Organism: Mus musculus
Category: Metabolic
Propagated by homology from PW397880

## Description
Cardiolipin (CL) is an important component of the inner mitochondrial membrane where it constitutes about 20% of the total lipid composition. It is essential for the optimal function of numerous enzymes that are involved in mitochondrial energy metabolism (Wikipedia). Cardiolipin biosynthesis occurs mainly in the mitochondria, but there also exists an alternative synthesis route for CDP-diacylglycerol that takes place in the endoplasmic reticulum. This second route may supplement this pathway. All membrane-localized enzymes are coloured dark green in the image. First, dihydroxyacetone phosphate (or glycerone phosphate) from glycolysis is used by the cytosolic enzyme glycerol-3-phosphate dehydrogenase [NAD(+)] to synthesize sn-glycerol 3-phosphate. Second, the mitochondrial outer membrane enzyme glycerol-3-phosphate acyltransferase esterifies an acyl-group to the sn-1 position of sn-glycerol 3-phosphate to form 1-acyl-sn-glycerol 3-phosphate (lysophosphatidic acid or LPA). Third, the enzyme 1-acyl-sn-glycerol-3-phosphate acyltransferase converts LPA into phosphatidic acid (PA or 1,2-diacyl-sn-glycerol 3-phosphate) by esterifying an acyl-group to the sn-2 position of the glycerol backbone. PA is then transferred to the inner mitochondrial membrane to continue cardiolipin synthesis. Fourth, magnesium-dependent phosphatidate cytidylyltransferase catalyzes the conversion of PA into CDP-diacylglycerol. Fifth, CDP-diacylglycerol--glycerol-3-phosphate 3-phosphatidyltransferase synthesizes phosphatidylglycerophosphate (PGP). Sixth, phosphatidylglycerophosphatase and protein-tyrosine phosphatase dephosphorylates PGP to form phosphatidylglycerol (PG). Last, cardiolipin synthase catalyzes the synthesis of cardiolipin by transferring a phosphatidyl group from a second CDP-diacylglycerol to PG. It requires a divalent metal cation cofactor.

## Reactions among these elements
1. Dihydroxyacetone phosphate + NADH => Glycerol 3-phosphate + NAD; catalyst: Glycerol-3-phosphate dehydrogenase [NAD(+)], cytoplasmic (Gpd1)
2. Anteisotridecanoyl-CoA + Glycerol 3-phosphate => Coenzyme A + LysoPA(a-13:0/0:0); catalyst: Glycerol-3-phosphate acyltransferase
3. LysoPA(a-13:0/0:0) + Isotetradecanoyl-CoA => PA(a-13:0/i-14:0) + Coenzyme A; catalyst: 1-Acyl-sn-glycerol-3-phosphate acyltransferase epsilon
4. Cytidine triphosphate + PA(a-13:0/i-14:0) => Pyrophosphate + CDP-DG(a-13:0/i-14:0); catalyst: Phosphatidate cytidylyltransferase 2
5. CDP-DG(a-13:0/i-14:0) + Glycerol 3-phosphate => PGP(a-13:0/i-14:0) + Cytidine monophosphate; catalyst: CDP-diacylglycerol--glycerol-3-phosphate 3-phosphatidyltransferase, mitochondrial

## Proteins
Glycerol-3-phosphate dehydrogenase [NAD(+)], cytoplasmic (Gpd1, P13707); Glycerol-3-phosphate dehydrogenase [NAD(+)], cytoplasmic (Gpd1, Q5DTS5); 1-Acyl-sn-glycerol-3-phosphate acyltransferase epsilon (Agpat5, Q9D1E8); 1-acyl-sn-glycerol-3-phosphate acyltransferase epsilon (Agpat5, Q8CGN6); Phosphatidate cytidylyltransferase 2 (Cds2, Q99L43); Phosphatidate cytidylyltransferase 2 (Cds2, Q6NSU1); CDP-diacylglycerol--glycerol-3-phosphate 3-phosphatidyltransferase, mitochondrial (Pgs1, Q8BHF7); CDP-diacylglycerol--glycerol-3-phosphate 3-phosphatidyltransferase, mitochondrial (Pgs1, Q8R4R7); Phosphatidylglycerophosphatase and protein-tyrosine phosphatase 1 (Ptpmt1, Q66GT5); Phosphatidylglycerophosphatase and protein-tyrosine phosphatase 1 (Ptpmt1, Q9D622); Glycerol-3-phosphate acyltransferase; Cardiolipin synthase

## Genes in the diagram
Gpam, Crls1

## Metabolites
Anteisotridecanoyl-CoA; CDP-DG(a-13:0/i-14:0); CDP-DG(a-17:0/i-12:0); Coenzyme A; Cytidine monophosphate; Cytidine triphosphate; Dihydroxyacetone phosphate; Glycerol 3-phosphate; Hydrogen Ion; Isotetradecanoyl-CoA; LysoPA(a-13:0/0:0); NAD; NADH; PA(a-13:0/i-14:0); PG(16:0/16:0); PGP(a-13:0/i-14:0); Phosphate; Pyrophosphate; Water